A KEGG organism pathway
Organism: Methanothermobacter sp. KEPCO-1 (Prokaryotes > Archaea > Methanobacteriota > Methanothermobacter)
The steps and any description are KEGG's general ones. This genome's genes are matched to them by orthology.
Only part of this genome's gene assignments is listed here.

## Reaction sequence 1
Step 1: Phosphoenolpyruvate + CO2 => Oxaloacetate. Orthophosphate + Oxaloacetate <=> H2O + Phosphoenolpyruvate + CO2 (R00345, EC 4.1.1.31). Catalysed by phosphoenolpyruvate carboxylase: FVF72_06875.
Step 2: Oxaloacetate => (S)-Malate. (S)-Malate + NAD+ <=> Oxaloacetate + NADH + H+ (R00342, EC 1.1.1.37). Catalysed by malate dehydrogenase: FVF72_01345.

## Further reactions
3-Phospho-D-glycerate => 3-Phospho-D-glyceroyl phosphate. ATP + 3-Phospho-D-glycerate <=> ADP + 3-Phospho-D-glyceroyl phosphate (R01512, EC 2.7.2.3). Catalysed by phosphoglycerate kinase: pgk (FVF72_06380).
D-Glyceraldehyde 3-phosphate <=> Glycerone phosphate (R01015, EC 5.3.1.1). Catalysed by triosephosphate isomerase (TIM): tpiA (FVF72_06385).
D-Ribose 5-phosphate <=> D-Ribulose 5-phosphate (R01056, EC 5.3.1.6). Catalysed by ribose 5-phosphate isomerase A: rpiA (FVF72_08525).

This pathway is Carbon fixation in photosynthetic organisms - Methanothermobacter sp. KEPCO-1.
KEGG pathway metk00710
Class: Metabolism > Energy metabolism

## Modules complete in this genome
CAM (Crassulacean acid metabolism), dark (M00168)
